Fructose and mannose metabolism in an organism or community that the file does not name
Subsystem of 2015_06_08_both_models (marichards/methanococcus), a genome-scale metabolic model of an organism or community that the file does not name. It holds 9 reactions and 3 genes.
The model file names no subsystems; reactions are grouped by the subsystem or pathway that their identifiers have in BiGG, VMH, KEGG or MetaCyc, so a group may be only a fragment of its pathway.

reaction | equation | compartment | EC | gene rule | PMID
D-Mannose 6-phosphate 1,6-phosphomutase | D-mannose-6-phosphate <=> D-Mannose1-phosphate | cytosol | 5.4.2.8 | mmp1372 or mmp1077 | -
GTP:alpha-D-mannose-1-phosphate guanylyltransferase | GTP + D-Mannose1-phosphate <=> PPi + GDP-mannose | cytosol | 2.7.7.13 | - | -
GDPmannose 4,6-hydro-lyase | GDP-mannose <=> H2O + GDP-4-dehydro-D-rhamnose | cytosol | 4.2.1.47 | - | -
GDP-L-fucose:NADP+ 4-oxidoreductase (3,5-epimerizing) | NADP + GDP-L-fucose <=> H + NADPH + GDP-4-dehydro-D-rhamnose | cytosol | 1.1.1.271 | - | -
ATP:6-deoxy-L-galactose 1-phosphotransferase | ATP + L-Fucose <=> ADP + L-Fucose1-phosphate | cytosol | 2.7.1.52 | - | -
GTP:L-fucose-1-phosphate guanylyltransferase | GTP + L-Fucose1-phosphate <=> PPi + GDP-L-fucose | cytosol | 2.7.7.30 | - | -
L-Fucose ketol-isomerase | L-Fucose <=> L-Fuculose | cytosol | 5.3.1.25 | - | -
ATP:L-fuculose 1-phosphotransferase | ATP + L-Fuculose <=> ADP + L-Fuculose1-phosphate | cytosol | 2.7.1.51 | - | -
L-Fuculose-1-phosphate lactaldehyde-lyase | L-Fuculose1-phosphate <=> Glycerone-phosphate + L-Lactaldehyde | cytosol | 4.1.2.17 | mmp1187 | -